One subsystem of ReBMGlcn (HelgeMonsson/MasterThesis), a genome-scale metabolic model of Escherichia coli str. K-12 substr. MG1655: 4 reactions and 2 genes.
The model file names no subsystems; reactions are grouped by the subsystem or pathway that their identifiers have in BiGG, VMH, KEGG or MetaCyc, so a group may be only a fragment of its pathway.

- Periplasmic protein disulfide isomerase I (reduced) [periplasm] + Ubiquinone-8 [cytosol] → Periplasmic protein disulfide isomerase I (oxidized) [periplasm] + Ubiquinol-8 [cytosol]. DsbA protein reoxidation reaction (aerobic), encoded by dsbB [b1185] and dsbA [b3860].
- Periplasmic protein disulfide isomerase I (reduced) [periplasm] + Menaquinone 8 [cytosol] → Periplasmic protein disulfide isomerase I (oxidized) [periplasm] + Menaquinol 8 [cytosol]. DsbA protein reoxidation reaction (anaerobic), encoded by dsbB [b1185] and dsbA [b3860].
- 0.665433 Phosphatidylethanolamine (dihexadecanoyl, n-C16:0) [periplasm] + 0.784309 Phosphatidylethanolamine (dihexadec-9enoyl, n-C16:1) [periplasm] → BM_Lipid [cytosol]. Sum of Lipid components of biomass going into the biomass reaction, no gene assigned.
- 0.223559 Two disacharide linked murein units, pentapeptide crosslinked tetrapeptide (A2pm->D-ala) (middle of chain) [periplasm] + 0.313054 KDO(2)-lipid IV(A) [extracellular space] + 0.000884969 Undecaprenyl diphosphate [cytosol] → BM_CellWall [cytosol]. Sum of CellWall components of biomass going into the biomass reaction, no gene assigned.

Subsystem: Transport